Sphingolipid metabolism in Duodenibacillus massiliensis (metagenomic species pangenome msp_0414)
Subsystem of Gut microbiome atlas model msp_0414, a genome-scale metabolic model of Duodenibacillus massiliensis (metagenomic species pangenome msp_0414). It holds 4 reactions.
The model file names no subsystems; reactions are grouped by the subsystem or pathway that their identifiers have in BiGG, VMH, KEGG or MetaCyc, so a group may be only a fragment of its pathway.

reaction | equation | compartment | EC | gene rule | PMID
rxn02134: Sphinganine:NADP+ 3-oxidoreductase | NADPH + H+ + 3-Dehydrosphinganine → NADP + Sphinganine | cytosol | 1.1.1.102 | - | -
rxn02409: beta-D-Galactosyl-1,4-beta-D-glucosylceramide galactohydrolase | H2O + LacCer → beta D-Galactose + Glucocerebroside | cytosol | 3.2.1.23 | - | -
rxn11567: beta-D-Galactosyl-1,4-beta-D-glucosylceramide galactohydrolase | H2O + LacCer → Galactose + Glucocerebroside | cytosol | 3.2.1.23 | - | -
rxn11587: Digalactosylceramide galactohydrolase | H2O + Digalactosylceramide → Galactose + Cerebroside | cytosol | 3.2.1.22 | - | -